One subsystem of Path2Models BMID000000142368, a genome-scale metabolic model of Streptococcus dysgalactiae subsp. equisimilis RE378: 6 reactions and 7 genes.
The model assigns no subsystems; reactions are grouped by the KEGG pathway of their KEGG reaction, so a group may be only a fragment of its pathway. Arrows are two-way because the pipeline did not curate directions.

1. Acetyl-CoA:acetyl-CoA C-acetyltransferase, EC 2.3.1.16, 2.3.1.9
   CoA + acetoacetyl-CoA(4-) <=> 2 acetyl-CoA(4-)  (intracellular)
   Genes: GGS_0536 or GGS_1533

2. L-Glutamate:ammonia ligase (ADP-forming), EC 6.3.1.2
   H(+) + L-glutamine zwitterion + ADP + phosphate <=> NH4(+) + ATP + L-glutamate  (intracellular)
   Genes: GGS_1756

3. 4-hydroxy-2-oxoglutarate glyoxylate-lyase (pyruvate-forming), EC 4.1.1.3, 4.1.2.14, 4.1.3.16
   pyruvate + glyoxylate <=> 4-hydroxy-2-oxoglutarate(2-)  (intracellular)
   Genes: GGS_0627 or GGS_1277

4. 2-Phosphoglycolate phosphohydrolase, EC 3.1.3.18
   H2O + 2-phosphonatoglycolate(3-) <=> glycolate + phosphate  (intracellular)
   Genes: GGS_1955

5. 5,10-Methylenetetrahydrofolate:glycine hydroxymethyltransferase, EC 2.1.2.1
   (6R)-5,10-methylenetetrahydrofolate + H2O + glycine <=> L-serine + (6S)-5,6,7,8-tetrahydrofolate  (intracellular)
   Genes: GGS_0880

6. L-Serine:glyoxylate aminotransferase, EC 2.6.1.45
   L-serine + glyoxylate <=> glycine + 3-hydroxypyruvate  (intracellular)
   Genes: GGS_0880

Genes: GGS_0536, GGS_1533, GGS_1756, GGS_0880, GGS_0627, GGS_1277, GGS_1955

Subsystem: Glyoxylate and dicarboxylate metabolism